A KEGG organism pathway
Organism: Rhodococcus sp. RCBS9 (Prokaryotes > Bacteria > Actinomycetota > Rhodococcus)
The steps and any description are KEGG's general ones. This genome's genes are matched to them by orthology.
Only part of this genome's gene assignments is listed here.

Reactions:
  L-Methionine => S-Adenosyl-L-methionine. Orthophosphate + Diphosphate + S-Adenosyl-L-methionine <=> ATP + L-Methionine + H2O (R00177, EC 2.5.1.6). Catalysed by S-adenosylmethionine synthetase: metK (P0M12_26755).

Name of this pathway: Biosynthesis of various plant secondary metabolites - Rhodococcus sp. RCBS9
KEGG pathway rhrc00999
Class: Metabolism > Biosynthesis of other secondary metabolites
